Arginine and Proline Metabolism in Escherichia coli str. K-12 substr. MG1655
Subsystem of Ecoli_core_model (mpgerstl/tEFMA), a genome-scale metabolic model of Escherichia coli str. K-12 substr. MG1655. It holds 4 reactions and 3 genes.

1. glutamate 5 kinase, EC 2.7.2.11
   ATP + L-Glutamate => ADP + L Glutamate 5 phosphate  (cytoplasm)
   Genes: proB [b0242]

2. glutamate 5 semialdehyde dehydrogenase, EC 1.2.1.41
   L Glutamate 5 phosphate + H + Nicotinamide-adenine-dinucleotide-phosphate-reduced => L Glutamate 5 semialdehyde + Nicotinamide-adenine-dinucleotide-phosphate + Phosphate  (cytoplasm)
   Genes: proA [b0243]

3. L glutamate 5 semialdehyde dehydratase spontaneous
   L Glutamate 5 semialdehyde => 1 Pyrroline 5 carboxylate + H + H2O  (cytoplasm)

4. pyrroline 5 carboxylate reductase, EC 1.5.1.2
   1 Pyrroline 5 carboxylate + 2 H + Nicotinamide-adenine-dinucleotide-phosphate-reduced => Nicotinamide-adenine-dinucleotide-phosphate + L_Proline  (cytoplasm)
   Genes: proC [b0386]

Genes: proB, proA, proC